A KEGG organism pathway
Organism: Selenomonas sp. oral taxon 136 (Prokaryotes > Bacteria > other Bacillota > Selenomonas)
Projected from a reference pathway through KEGG orthologs, so not all of it need apply to this organism.

Genes
* AXE86_03590: UDP-phosphate N-acetylglucosaminyl 1-phosphate transferase [K02851; EC 2.7.8.33, 2.7.8.35]

This pathway is O-Antigen repeat unit biosynthesis - Selenomonas sp. oral taxon 136.
KEGG pathway selo00542
Class: Metabolism > Glycan biosynthesis and metabolism

O-antigen is a repetitive glycan polymer synthesized as the most variable part in the lipopolysaccharide (LPS) biosynthesis (map00541). Structural diversity of O-antigen repeat units results from genetic diversity as summarized here for completely sequenced Escherichia coli genomes, many of which are for pathogenic strains.
